# Biosynthesis of amino acids - Streptococcus dentalis
KEGG pathway sden01230
Organism: Streptococcus dentalis (Prokaryotes > Bacteria > Bacilli > Streptococcus)
The steps and any description are KEGG's general ones. This genome's genes are matched to them by orthology.
Class: Pathway map

Valine/isoleucine biosynthesis, pyruvate => valine / 2-oxobutanoate => isoleucine (module M00019, complete in this genome)
1) Pyruvate => (S)-2-Acetolactate. (S)-2-Acetolactate + CO2 <=> 2 Pyruvate (R00226, EC 2.2.1.6). Catalysed by acetolactate synthase I/II/III large subunit: SM121_00135; acetolactate synthase I/III small subunit: ilvN (SM121_00130).
2) (S)-2-Acetolactate <=> 3-Hydroxy-3-methyl-2-oxobutanoic acid (R05071, EC 1.1.1.86). Catalysed by ketol-acid reductoisomerase: ilvC (SM121_00125).
3) 3-Hydroxy-3-methyl-2-oxobutanoic acid => (R)-2,3-Dihydroxy-3-methylbutanoate. (R)-2,3-Dihydroxy-3-methylbutanoate + NADP+ <=> 3-Hydroxy-3-methyl-2-oxobutanoic acid + NADPH + H+ (R04440, EC 1.1.1.86). Catalysed by ketol-acid reductoisomerase: ilvC.
Alternative to steps 2-3: (S)-2-Acetolactate => (R)-2,3-Dihydroxy-3-methylbutanoate. (R)-2,3-Dihydroxy-3-methylbutanoate + NADP+ <=> (S)-2-Acetolactate + NADPH + H+ (R04439, EC 1.1.1.86). Catalysed by ketol-acid reductoisomerase: ilvC.
4) (R)-2,3-Dihydroxy-3-methylbutanoate => 3-Methyl-2-oxobutanoic acid. (R)-2,3-Dihydroxy-3-methylbutanoate <=> 3-Methyl-2-oxobutanoic acid + H2O (R04441, EC 4.2.1.9). Catalysed by dihydroxy-acid dehydratase: ilvD (SM121_01605), ilvD (SM121_06940).
5) 3-Methyl-2-oxobutanoic acid <=> L-Valine. L-Valine + 2-Oxoglutarate <=> 3-Methyl-2-oxobutanoic acid + L-Glutamate (R01214, EC 2.6.1.42). Catalysed by branched-chain amino acid aminotransferase: SM121_07185.
6) New starting compound: 2-Oxobutanoate => (S)-2-Aceto-2-hydroxybutanoate. Pyruvate + 2-Oxobutanoate <=> (S)-2-Aceto-2-hydroxybutanoate + CO2 (R08648, EC 2.2.1.6). Catalysed by acetolactate synthase I/II/III large subunit: SM121_00135; acetolactate synthase I/III small subunit: ilvN.
7) (S)-2-Aceto-2-hydroxybutanoate <=> (R)-3-Hydroxy-3-methyl-2-oxopentanoate (R05069, EC 1.1.1.86). Catalysed by ketol-acid reductoisomerase: ilvC.
8) (R)-3-Hydroxy-3-methyl-2-oxopentanoate => (R)-2,3-Dihydroxy-3-methylpentanoate. (R)-2,3-Dihydroxy-3-methylpentanoate + NADP+ <=> (R)-3-Hydroxy-3-methyl-2-oxopentanoate + NADPH + H+ (R05068, EC 1.1.1.86). Catalysed by ketol-acid reductoisomerase: ilvC.
9) (R)-2,3-Dihydroxy-3-methylpentanoate => (S)-3-Methyl-2-oxopentanoic acid. (R)-2,3-Dihydroxy-3-methylpentanoate <=> (S)-3-Methyl-2-oxopentanoic acid + H2O (R05070, EC 4.2.1.9). Catalysed by dihydroxy-acid dehydratase: ilvD.
10) (S)-3-Methyl-2-oxopentanoic acid <=> L-Isoleucine. L-Isoleucine + 2-Oxoglutarate <=> (S)-3-Methyl-2-oxopentanoic acid + L-Glutamate (R02199, EC 2.6.1.42). Catalysed by branched-chain amino acid aminotransferase: SM121_07185.

Methionine biosynthesis, aspartate => homoserine => methionine (module M00017, complete in this genome)
1) L-Aspartate => 4-Phospho-L-aspartate. ATP + L-Aspartate <=> ADP + 4-Phospho-L-aspartate (R00480, EC 2.7.2.4). Catalysed by aspartate kinase: SM121_09710.
2) 4-Phospho-L-aspartate => L-Aspartate 4-semialdehyde. L-Aspartate 4-semialdehyde + Orthophosphate + NADP+ <=> 4-Phospho-L-aspartate + NADPH + H+ (R02291, EC 1.2.1.11). Catalysed by aspartate-semialdehyde dehydrogenase: SM121_06685.
3) L-Aspartate 4-semialdehyde => L-Homoserine. L-Homoserine + NAD+ <=> L-Aspartate 4-semialdehyde + NADH + H+ (R01773, EC 1.1.1.3). Catalysed by homoserine dehydrogenase: SM121_05905. Alternatively: L-Homoserine + NADP+ <=> L-Aspartate 4-semialdehyde + NADPH + H+ (R01775, EC 1.1.1.3). Catalysed by homoserine dehydrogenase: SM121_05905.
4) L-Homoserine => O-Succinyl-L-homoserine. Succinyl-CoA + L-Homoserine <=> CoA + O-Succinyl-L-homoserine (R01777, EC 2.3.1.46). Catalysed by homoserine O-succinyltransferase/O-acetyltransferase: metA (SM121_05565).
5) O-Succinyl-L-homoserine => L-Cystathionine. O-Succinyl-L-homoserine + L-Cysteine <=> L-Cystathionine + Succinate (R03260, EC 2.5.1.48). Catalysed by cystathionine gamma-synthase: SM121_04410.
6) From the product of step 3: L-Homoserine => O-Phospho-L-homoserine. ATP + L-Homoserine <=> ADP + O-Phospho-L-homoserine (R01771, EC 2.7.1.39). Catalysed by homoserine kinase: thrB (SM121_05910).
7) O-Phospho-L-homoserine => L-Cystathionine. Reaction R13363. No gene is listed for this step.
8) L-Cystathionine => L-Homocysteine. L-Cystathionine + H2O <=> L-Homocysteine + Ammonia + Pyruvate (R01286, EC 4.4.1.13). Catalysed by cysteine-S-conjugate beta-lyase: SM121_04415.
9) L-Homocysteine => L-Methionine. 5-Methyltetrahydropteroyltri-L-glutamate + L-Homocysteine <=> Tetrahydropteroyltri-L-glutamate + L-Methionine (R04405, EC 2.1.1.14). Catalysed by 5-methyltetrahydropteroyltriglutamate--homocysteine methyltransferase: metE (SM121_03725).

Glycolysis, core module involving three-carbon compounds (module M00002, complete in this genome)
1) Glycerone phosphate <=> D-Glyceraldehyde 3-phosphate. D-Glyceraldehyde 3-phosphate <=> Glycerone phosphate (R01015, EC 5.3.1.1). Catalysed by triosephosphate isomerase (TIM): tpiA (SM121_05225).
2) D-Glyceraldehyde 3-phosphate <=> 3-Phospho-D-glyceroyl phosphate. D-Glyceraldehyde 3-phosphate + Orthophosphate + NAD+ <=> 3-Phospho-D-glyceroyl phosphate + NADH + H+ (R01061, EC 1.2.1.12). Catalysed by glyceraldehyde 3-phosphate dehydrogenase (phosphorylating): gap (SM121_03225).
3) 3-Phospho-D-glyceroyl phosphate <=> 3-Phospho-D-glycerate. ATP + 3-Phospho-D-glycerate <=> ADP + 3-Phospho-D-glyceroyl phosphate (R01512, EC 2.7.2.3). Catalysed by phosphoglycerate kinase: SM121_03235.
4) 3-Phospho-D-glycerate <=> 2-Phospho-D-glycerate. 2-Phospho-D-glycerate <=> 3-Phospho-D-glycerate (R01518, EC 5.4.2.11). Catalysed by 2,3-bisphosphoglycerate-dependent phosphoglycerate mutase: SM121_08800.
5) 2-Phospho-D-glycerate <=> Phosphoenolpyruvate. 2-Phospho-D-glycerate <=> Phosphoenolpyruvate + H2O (R00658, EC 4.2.1.11). Catalysed by enolase 1/2/3: eno (SM121_05340).
6) Phosphoenolpyruvate => Pyruvate. ATP + Pyruvate <=> ADP + Phosphoenolpyruvate (R00200, EC 2.7.1.40). Catalysed by pyruvate kinase: pyk (SM121_08040).

Cysteine biosynthesis, serine => cysteine (module M00021, complete in this genome)
1) L-Serine => O-Acetyl-L-serine. L-Serine + Acetyl-CoA <=> O-Acetyl-L-serine + CoA (R00586, EC 2.3.1.30). Catalysed by serine O-acetyltransferase: cysE (SM121_00480).
2) O-Acetyl-L-serine + Hydrogen sulfide => L-Cysteine. O-Acetyl-L-serine + Hydrogen sulfide <=> L-Cysteine + Acetate (R00897, EC 2.5.1.47). Catalysed by cysteine synthase: cysK (SM121_09305).

Lysine biosynthesis, acetyl-DAP pathway, aspartate => lysine (module M00525, partly present)
1) L-Aspartate => 4-Phospho-L-aspartate. Reaction R00480 (SM121_09710), as in step 1 of module M00017.
2) 4-Phospho-L-aspartate => L-Aspartate 4-semialdehyde. Reaction R02291 (SM121_06685), as in step 2 of module M00017.
3) L-Aspartate 4-semialdehyde => (2S,4S)-4-Hydroxy-2,3,4,5-tetrahydrodipicolinate. L-Aspartate 4-semialdehyde + Pyruvate <=> (2S,4S)-4-Hydroxy-2,3,4,5-tetrahydrodipicolinate + H2O (R10147, EC 4.3.3.7). Catalysed by 4-hydroxy-tetrahydrodipicolinate synthase: dapA (SM121_06690).
4) (2S,4S)-4-Hydroxy-2,3,4,5-tetrahydrodipicolinate => 2,3,4,5-Tetrahydrodipicolinate. 2,3,4,5-Tetrahydrodipicolinate + NAD+ + H2O <=> (2S,4S)-4-Hydroxy-2,3,4,5-tetrahydrodipicolinate + NADH + H+ (R04198, EC 1.17.1.8). Catalysed by 4-hydroxy-tetrahydrodipicolinate reductase: dapB (SM121_06565). Alternatively: 2,3,4,5-Tetrahydrodipicolinate + NADP+ + H2O <=> (2S,4S)-4-Hydroxy-2,3,4,5-tetrahydrodipicolinate + NADPH + H+ (R04199, EC 1.17.1.8). Catalysed by 4-hydroxy-tetrahydrodipicolinate reductase: dapB.
5) 2,3,4,5-Tetrahydrodipicolinate => N-Acetyl-L-2-amino-6-oxopimelate. Reaction R04364. No gene is listed for this step.
6) N-Acetyl-L-2-amino-6-oxopimelate => N6-Acetyl-LL-2,6-diaminoheptanedioate. N6-Acetyl-LL-2,6-diaminoheptanedioate + 2-Oxoglutarate <=> N-Acetyl-L-2-amino-6-oxopimelate + L-Glutamate (R04467, EC 2.6.1.-). Catalysed by aminotransferase: SM121_01990.
7) N6-Acetyl-LL-2,6-diaminoheptanedioate => LL-2,6-Diaminoheptanedioate. N6-Acetyl-LL-2,6-diaminoheptanedioate + H2O <=> Acetate + LL-2,6-Diaminoheptanedioate (R02733, EC 3.5.1.47). Catalysed by N-acetyldiaminopimelate deacetylase: SM121_02930.
8) LL-2,6-Diaminoheptanedioate => meso-2,6-Diaminoheptanedioate. Reaction R02735. No gene is listed for this step.
9) meso-2,6-Diaminoheptanedioate => L-Lysine. meso-2,6-Diaminoheptanedioate <=> L-Lysine + CO2 (R00451, EC 4.1.1.20). Catalysed by diaminopimelate decarboxylase: SM121_04245.

Lysine biosynthesis, succinyl-DAP pathway, aspartate => lysine (module M00016, partly present)
1) L-Aspartate => 4-Phospho-L-aspartate. Reaction R00480 (SM121_09710), as in step 1 of module M00017.
2) 4-Phospho-L-aspartate => L-Aspartate 4-semialdehyde. Reaction R02291 (SM121_06685), as in step 2 of module M00017.
3) L-Aspartate 4-semialdehyde => (2S,4S)-4-Hydroxy-2,3,4,5-tetrahydrodipicolinate. Reaction R10147 (dapA), as in step 3 of module M00525.
4) (2S,4S)-4-Hydroxy-2,3,4,5-tetrahydrodipicolinate => 2,3,4,5-Tetrahydrodipicolinate. Reaction R04198 (dapB), as in step 4 of module M00525. Alternatively: Reaction R04199 (dapB), as in step 4 of module M00525.
5) 2,3,4,5-Tetrahydrodipicolinate => N-Succinyl-2-L-amino-6-oxoheptanedioate. Succinyl-CoA + 2,3,4,5-Tetrahydrodipicolinate + H2O <=> CoA + N-Succinyl-2-L-amino-6-oxoheptanedioate (R04365, EC 2.3.1.117). Catalysed by 2,3,4,5-tetrahydropyridine-2,6-dicarboxylate N-succinyltransferase: dapD (SM121_02925).
6) N-Succinyl-2-L-amino-6-oxoheptanedioate => N-Succinyl-LL-2,6-diaminoheptanedioate. Reaction R04475. No gene is listed for this step.
7) N-Succinyl-LL-2,6-diaminoheptanedioate => LL-2,6-Diaminoheptanedioate. N-Succinyl-LL-2,6-diaminoheptanedioate + H2O <=> Succinate + LL-2,6-Diaminoheptanedioate (R02734, EC 3.5.1.18). Catalysed by succinyl-diaminopimelate desuccinylase: SM121_04040.
8) LL-2,6-Diaminoheptanedioate => meso-2,6-Diaminoheptanedioate. Reaction R02735. No gene is listed for this step.
9) meso-2,6-Diaminoheptanedioate => L-Lysine. Reaction R00451 (SM121_04245), as in step 9 of module M00525.

Shikimate pathway, phosphoenolpyruvate + erythrose-4P => chorismate (module M00022, partly present)
1) Phosphoenolpyruvate + D-Erythrose 4-phosphate => 2-Dehydro-3-deoxy-D-arabino-heptonate 7-phosphate. Phosphoenolpyruvate + D-Erythrose 4-phosphate + H2O <=> 2-Dehydro-3-deoxy-D-arabino-heptonate 7-phosphate + Orthophosphate (R01826, EC 2.5.1.54). Catalysed by 3-deoxy-7-phosphoheptulonate synthase: SM121_03920.
2) 2-Dehydro-3-deoxy-D-arabino-heptonate 7-phosphate => 3-Dehydroquinate. 2-Dehydro-3-deoxy-D-arabino-heptonate 7-phosphate <=> 3-Dehydroquinate + Orthophosphate (R03083, EC 4.2.3.4). Catalysed by 3-dehydroquinate synthase: aroB (SM121_07690).
3) 3-Dehydroquinate => 3-Dehydroshikimate. 3-Dehydroquinate <=> 3-Dehydroshikimate + H2O (R03084, EC 4.2.1.10). Catalysed by 3-dehydroquinate dehydratase I: aroD (SM121_07700).
4) 3-Dehydroshikimate => Shikimate. Reaction R02413. No gene is listed for this step.
5) Shikimate => Shikimate 3-phosphate. ATP + Shikimate <=> ADP + Shikimate 3-phosphate (R02412, EC 2.7.1.71). Catalysed by shikimate kinase: SM121_07665.
6) Shikimate 3-phosphate => 5-O-(1-Carboxyvinyl)-3-phosphoshikimate. Phosphoenolpyruvate + Shikimate 3-phosphate <=> Orthophosphate + 5-O-(1-Carboxyvinyl)-3-phosphoshikimate (R03460, EC 2.5.1.19). Catalysed by 3-phosphoshikimate 1-carboxyvinyltransferase: aroA (SM121_07670).
7) 5-O-(1-Carboxyvinyl)-3-phosphoshikimate => Chorismate. 5-O-(1-Carboxyvinyl)-3-phosphoshikimate <=> Chorismate + Orthophosphate (R01714, EC 4.2.3.5). Catalysed by chorismate synthase: aroC (SM121_07685).

Tryptophan biosynthesis, chorismate => tryptophan (module M00023, partly present)
1) Chorismate => Anthranilate. Chorismate + Ammonia <=> Anthranilate + Pyruvate + H2O (R00985, EC 4.1.3.27). Catalysed by anthranilate synthase component I: trpE (SM121_01560). Alternatively: Chorismate + L-Glutamine <=> Anthranilate + Pyruvate + L-Glutamate (R00986, EC 4.1.3.27). Catalysed by anthranilate synthase component I: trpE.
2) Anthranilate => N-(5-Phospho-D-ribosyl)anthranilate. N-(5-Phospho-D-ribosyl)anthranilate + Diphosphate <=> Anthranilate + 5-Phospho-alpha-D-ribose 1-diphosphate (R01073, EC 2.4.2.18). Catalysed by anthranilate phosphoribosyltransferase: trpD (SM121_01550).
3) N-(5-Phospho-D-ribosyl)anthranilate <=> 1-(2-Carboxyphenylamino)-1-deoxy-D-ribulose 5-phosphate (R03509, EC 5.3.1.24). Catalysed by phosphoribosylanthranilate isomerase: SM121_01540.
4) 1-(2-Carboxyphenylamino)-1-deoxy-D-ribulose 5-phosphate => Indoleglycerol phosphate. 1-(2-Carboxyphenylamino)-1-deoxy-D-ribulose 5-phosphate <=> Indoleglycerol phosphate + CO2 + H2O (R03508, EC 4.1.1.48). Catalysed by indole-3-glycerol phosphate synthase: trpC (SM121_01545).
5) Indoleglycerol phosphate => L-Tryptophan. L-Serine + Indoleglycerol phosphate <=> L-Tryptophan + D-Glyceraldehyde 3-phosphate + H2O (R02722, EC 4.2.1.20). Catalysed by tryptophan synthase alpha chain: trpA (SM121_01530); tryptophan synthase beta chain: trpB (SM121_01535), trpB (SM121_08985).

Isoleucine biosynthesis, pyruvate => 2-oxobutanoate (module M00535, partly present)
1) Pyruvate => (R)-2-Methylmalate. Reaction R07399. No gene is listed for this step.
2) (R)-2-Methylmalate => 2-Methylmaleate. (R)-2-Methylmalate <=> 2-Methylmaleate + H2O (R03896, EC 4.2.1.35). Catalysed by 3-isopropylmalate/(R)-2-methylmalate dehydratase large subunit: leuC (SM121_07250); 3-isopropylmalate/(R)-2-methylmalate dehydratase small subunit: leuD (SM121_07245).
3) 2-Methylmaleate => D-erythro-3-Methylmalate. 2-Methylmaleate + H2O <=> D-erythro-3-Methylmalate (R03898, EC 4.2.1.35). Catalysed by 3-isopropylmalate/(R)-2-methylmalate dehydratase large subunit: leuC; 3-isopropylmalate/(R)-2-methylmalate dehydratase small subunit: leuD.
4) D-erythro-3-Methylmalate => 2-Oxobutanoate. 2-Oxobutanoate + CO2 + NADH + H+ <=> D-erythro-3-Methylmalate + NAD+ (R00994, EC 1.1.1.85). Catalysed by 3-isopropylmalate dehydrogenase: leuB (SM121_07260).

Cysteine biosynthesis, methionine => cysteine (module M00609, partly present)
1) L-Methionine => S-Adenosyl-L-methionine. Orthophosphate + Diphosphate + S-Adenosyl-L-methionine <=> ATP + L-Methionine + H2O (R00177, EC 2.5.1.6). Catalysed by S-adenosylmethionine synthetase: metK (SM121_07775).
2) S-Adenosyl-L-methionine => S-Adenosyl-L-homocysteine. Reaction R10404. No gene is listed for this step.
3) S-Adenosyl-L-homocysteine => S-Ribosyl-L-homocysteine. S-Adenosyl-L-homocysteine + H2O <=> S-Ribosyl-L-homocysteine + Adenine (R00194, EC 3.2.2.9). Catalysed by adenosylhomocysteine nucleosidase: SM121_08555.
4) S-Ribosyl-L-homocysteine => L-Homocysteine. S-Ribosyl-L-homocysteine <=> (S)-4,5-Dihydroxypentane-2,3-dione + L-Homocysteine (R01291, EC 4.4.1.21). Catalysed by S-ribosylhomocysteine lyase: SM121_09380.
5) L-Homocysteine => L-Cystathionine. Reaction R10305. No gene is listed for this step.
6) L-Cystathionine => L-Cysteine. Reaction R01001. No gene is listed for this step.

Phenylalanine biosynthesis, chorismate => phenylpyruvate => phenylalanine (module M00024, partly present)
1) Chorismate <=> Prephenate (R01715, EC 5.4.99.5). Catalysed by chorismate mutase: SM121_07405.
2) Prephenate => Phenylpyruvate. Prephenate <=> Phenylpyruvate + H2O + CO2 (R01373, EC 4.2.1.51). Catalysed by prephenate dehydratase: pheA (SM121_07660).
3) Phenylpyruvate => L-Phenylalanine. Reaction R00694. No gene is listed for this step.

Formaldehyde assimilation, ribulose monophosphate pathway (module M00345, partly present)
1) D-Ribulose 5-phosphate + Formaldehyde <=> D-arabino-Hex-3-ulose 6-phosphate. Reaction R05338. No gene is listed for this step.
2) D-arabino-Hex-3-ulose 6-phosphate <=> D-Fructose 6-phosphate. Reaction R05339. No gene is listed for this step.
3) D-Fructose 6-phosphate <=> D-Fructose 1,6-bisphosphate. ATP + D-Fructose 6-phosphate <=> ADP + D-Fructose 1,6-bisphosphate (R00756, EC 2.7.1.11). Catalysed by 6-phosphofructokinase 1: pfkA (SM121_08045).
4) D-Fructose 1,6-bisphosphate <=> D-Glyceraldehyde 3-phosphate. D-Fructose 1,6-bisphosphate <=> Glycerone phosphate + D-Glyceraldehyde 3-phosphate (R01068, EC 4.1.2.13). Catalysed by fructose-bisphosphate aldolase, class II: SM121_00240.

Proline biosynthesis, glutamate => proline (module M00015, partly present)
1) L-Glutamate => L-Glutamyl 5-phosphate. ATP + L-Glutamate <=> ADP + L-Glutamyl 5-phosphate (R00239, EC 2.7.2.11). Catalysed by glutamate 5-kinase: proB (SM121_06070).
2) L-Glutamyl 5-phosphate => L-Glutamate 5-semialdehyde. Reaction R03313. No gene is listed for this step.
3) L-Glutamate 5-semialdehyde => (S)-1-Pyrroline-5-carboxylate. L-Glutamate 5-semialdehyde <=> (S)-1-Pyrroline-5-carboxylate + H2O (R03314). Non-enzymatic.
4) (S)-1-Pyrroline-5-carboxylate => L-Proline. L-Proline + NADP+ <=> (S)-1-Pyrroline-5-carboxylate + NADPH + H+ (R01251, EC 1.5.1.2). Catalysed by pyrroline-5-carboxylate reductase: proC (SM121_06080).

Further reactions
L-Threonine => 2-Oxobutanoate. L-Threonine <=> 2-Oxobutanoate + Ammonia (R00996, EC 4.3.1.19). Catalysed by threonine dehydratase: ilvA (SM121_00120).
Carbamoyl phosphate + L-Ornithine => L-Citrulline. Carbamoyl phosphate + L-Ornithine <=> Orthophosphate + L-Citrulline (R01398, EC 2.1.3.3). Catalysed by ornithine carbamoyltransferase: argF (SM121_08385).
D-Xylulose 5-phosphate <=> D-Ribulose 5-phosphate. D-Ribulose 5-phosphate <=> D-Xylulose 5-phosphate (R01529, EC 5.1.3.1). Catalysed by ribulose-phosphate 3-epimerase: rpe (SM121_03180).
D-Ribulose 5-phosphate <=> D-Ribose 5-phosphate. D-Ribose 5-phosphate <=> D-Ribulose 5-phosphate (R01056, EC 5.3.1.6). Catalysed by ribose 5-phosphate isomerase A: rpiA (SM121_07370).
O-Phospho-L-homoserine => L-Threonine. O-Phospho-L-homoserine + H2O <=> L-Threonine + Orthophosphate (R01466, EC 4.2.3.1). Catalysed by threonine synthase: thrC (SM121_01585).
O-Phospho-L-serine => L-Serine. O-Phospho-L-serine + H2O <=> L-Serine + Orthophosphate (R00582, EC 3.1.3.3). Catalysed by phosphoserine phosphatase: serB (SM121_05325).
Prephenate => 3-(4-Hydroxyphenyl)pyruvate. Prephenate + NAD+ <=> 3-(4-Hydroxyphenyl)pyruvate + CO2 + NADH + H+ (R01728, EC 1.3.1.12). Catalysed by prephenate dehydrogenase: SM121_07680.
L-Arogenate => L-Phenylalanine. L-Arogenate <=> L-Phenylalanine + H2O + CO2 (R00691, EC 4.2.1.51). Catalysed by prephenate dehydratase: pheA.
D-Ribose 5-phosphate => 5-Phospho-alpha-D-ribose 1-diphosphate. ATP + D-Ribose 5-phosphate <=> AMP + 5-Phospho-alpha-D-ribose 1-diphosphate (R01049, EC 2.7.6.1). Catalysed by ribose-phosphate pyrophosphokinase: SM121_02010, SM121_07110.
3-Methyl-2-oxobutanoic acid => alpha-Isopropylmalate. alpha-Isopropylmalate + CoA <=> Acetyl-CoA + 3-Methyl-2-oxobutanoic acid + H2O (R01213, EC 2.3.3.13). Catalysed by 2-isopropylmalate synthase: SM121_07265.
alpha-Isopropylmalate => (2R,3S)-3-Isopropylmalate. (2R,3S)-3-Isopropylmalate <=> alpha-Isopropylmalate (R10170, EC 4.2.1.33). Catalysed by 3-isopropylmalate/(R)-2-methylmalate dehydratase large subunit: leuC; 3-isopropylmalate/(R)-2-methylmalate dehydratase small subunit: leuD.
(2R,3S)-3-Isopropylmalate => 4-Methyl-2-oxopentanoate. (2R,3S)-3-Isopropylmalate + NAD+ <=> 4-Methyl-2-oxopentanoate + CO2 + NADH + H+ (R10052, EC 1.1.1.85). Catalysed by 3-isopropylmalate dehydrogenase: leuB.
L-Aspartate => L-Asparagine. ATP + L-Aspartate + Ammonia <=> AMP + Diphosphate + L-Asparagine (R00483, EC 6.3.1.1). Catalysed by aspartate--ammonia ligase: asnA (SM121_09050).
L-Glutamate => L-Glutamine. ATP + L-Glutamate + Ammonia <=> ADP + Orthophosphate + L-Glutamine (R00253, EC 6.3.1.2). Catalysed by glutamine synthetase: glnA (SM121_03250).
Glycine <=> L-Serine. 5,10-Methylenetetrahydrofolate + Glycine + H2O <=> Tetrahydrofolate + L-Serine (R00945, EC 2.1.2.1). Catalysed by glycine hydroxymethyltransferase: glyA (SM121_06905).
L-Serine => Pyruvate. L-Serine <=> Pyruvate + Ammonia (R00220, EC 4.3.1.17, 4.3.1.19). Catalysed by L-serine dehydratase: sdaAA (SM121_02335), sdaAB (SM121_02340); threonine dehydratase: ilvA.
2-Oxoglutarate <=> L-Glutamate. L-Alanine + 2-Oxoglutarate <=> Pyruvate + L-Glutamate (R00258, EC 2.6.1.2). Catalysed by alanine-synthesizing transaminase: SM121_03955.
(S)-1-Pyrroline-5-carboxylate => L-Proline. L-Proline + NAD+ <=> (S)-1-Pyrroline-5-carboxylate + NADH + H+ (R01248, EC 1.5.1.2). Catalysed by pyrroline-5-carboxylate reductase: proC.
O-Phospho-L-serine => L-Cysteine. O-Phospho-L-serine + Hydrogen sulfide <=> L-Cysteine + Orthophosphate (R07274, EC 2.5.1.47). Catalysed by cysteine synthase: cysK.
L-Leucine <=> 4-Methyl-2-oxopentanoate. L-Leucine + 2-Oxoglutarate <=> 4-Methyl-2-oxopentanoate + L-Glutamate (R01090, EC 2.6.1.42). Catalysed by branched-chain amino acid aminotransferase: SM121_07185.

Modules complete in this genome
Valine/isoleucine biosynthesis, pyruvate => valine / 2-oxobutanoate => isoleucine (M00019)
Cysteine biosynthesis, serine => cysteine (M00021)
Glycolysis, core module involving three-carbon compounds (M00002)
PRPP biosynthesis, ribose-5P => PRPP (M00005)
Methionine biosynthesis, aspartate => homoserine => methionine (M00017)
Threonine biosynthesis, aspartate => homoserine => threonine (M00018)
Isoleucine biosynthesis, threonine => 2-oxobutanoate => isoleucine (M00570)
Leucine biosynthesis, 2-oxoisovalerate => 2-oxoisocaproate (M00432)
